Cardiolipin Biosynthesis CL(18:1(9Z)/20:0/20:1(11Z)/22:0) (SMP0081709, PW082725)

Organism: Arabidopsis thaliana
Category: Metabolic

Reactions and transport:
1. NADH + Dihydroxyacetone phosphate + Hydrogen Ion => NAD + Glycerol 3-phosphate; catalysed by Glycerol-3-phosphate dehydrogenase [NAD(+)], chloroplastic (DHAPRD)
2. Oleoyl-CoA + Glycerol 3-phosphate => Coenzyme A + LPA(18:1(9Z)/0:0); catalysed by glycerol-3-phosphate acyltransferase 1 (GPAT1)
3. Eicosanoyl-CoA + LPA(18:1(9Z)/0:0) => Coenzyme A + PA(18:1(9Z)/20:0); catalysed by 1-acyl-sn-glycerol-3-phosphate acyltransferase 3 (LPAT3)
4. Transport: PA(18:1(9Z)/20:0) [Mitochondrial Outer Membrane] => PA(18:1(9Z)/20:0) [Mitochondrial Inner Membrane]
5. Cytidine triphosphate + PA(18:1(9Z)/20:0) => CDP-DG(18:1(9Z)/20:0) + Pyrophosphate; catalysed by Phosphatidate cytidylyltransferase 1 (CDS1); EC 2.7.7.41
6. CDP-DG(18:1(9Z)/20:0) + Glycerol 3-phosphate => Cytidine monophosphate + PGP(18:1(9Z)/20:0); catalysed by CDP-diacylglycerol--glycerol-3-phosphate 3-phosphatidyltransferase 1, chloroplastic (PGP1); EC 2.7.8.5
7. Water + PGP(18:1(9Z)/20:0) => PG(18:1(9Z)/20:0) + Phosphate; catalysed by Putative dual specificity protein phosphatase DSP8 (AT2G35680)
8. PG(18:1(9Z)/20:0) + CDP-DG(20:1(11Z)/22:0) => Cytidine monophosphate + CL(18:1(9Z)/20:0/20:1(11Z)/22:0); catalysed by Cardiolipin synthase (CMP-forming), mitochondrial (CLS)

Linked pathways:
Glycolysis via Dihydroxyacetone phosphate

Proteins:
Cardiolipin synthase (CMP-forming), mitochondrial (CLS, Q93YW7); Phosphatidate cytidylyltransferase 1 (CDS1, O04928); 1-acyl-sn-glycerol-3-phosphate acyltransferase 3 (LPAT3, Q9SYC8); Putative dual specificity protein phosphatase DSP8 (AT2G35680, Q9ZQP1); glycerol-3-phosphate acyltransferase 1 (GPAT1, Q9SHJ5); CDP-diacylglycerol--glycerol-3-phosphate 3-phosphatidyltransferase 1, chloroplastic (PGP1, O80952); Glycerol-3-phosphate dehydrogenase [NAD(+)] 1, chloroplastic (DHAPRD, Q9SCX9)

Metabolites:
CDP-DG(18:1(9Z)/20:0); CDP-DG(20:1(11Z)/22:0); CL(18:1(9Z)/20:0/20:1(11Z)/22:0); Coenzyme A; Cytidine monophosphate; Cytidine triphosphate; Dihydroxyacetone phosphate; Eicosanoyl-CoA; Glycerol 3-phosphate; Hydrogen Ion; LPA(18:1(9Z)/0:0); NAD; NADH; Oleoyl-CoA; PA(18:1(9Z)/20:0); PG(18:1(9Z)/20:0); PGP(18:1(9Z)/20:0); Phosphate; Pyrophosphate; Water

Summary:
Cardiolipin (CL) is an important component of the inner mitochondrial membrane, and it is essential for the optimal function of numerous enzymes that are involved in mitochondrial energy metabolism (Wikipedia). Cardiolipin biosynthesis occurs mainly in the mitochondria. All membrane-localized enzymes are coloured dark green in the image. First, dihydroxyacetone phosphate (or glycerone phosphate) from glycolysis is used by the chloroplastic enzyme glycerol-3-phosphate dehydrogenase [NAD(+)] to synthesize sn-glycerol 3-phosphate. Second, the mitochondrial enzyme glycerol-3-phosphate acyltransferase esterifies an acyl-group to the sn-1 position of sn-glycerol 3-phosphate to form 1-acyl-sn-glycerol 3-phosphate (lysophosphatidic acid or LPA). Third, the enzyme 1-acyl-sn-glycerol-3-phosphate acyltransferase converts LPA into phosphatidic acid (PA or 1,2-diacyl-sn-glycerol 3-phosphate) by esterifying an acyl-group to the sn-2 position of the glycerol backbone. PA is then transferred to the inner mitochondrial membrane to continue cardiolipin synthesis. Fourth, magnesium-dependent phosphatidate cytidylyltransferase catalyzes the conversion of PA into CDP-diacylglycerol. Fifth, CDP-diacylglycerol--glycerol-3-phosphate 3-phosphatidyltransferase synthesizes phosphatidylglycerophosphate (PGP). Sixth, phosphatidylglycerophosphatase and protein-tyrosine phosphatase dephosphorylates PGP to form phosphatidylglycerol (PG). Last, cardiolipin synthase catalyzes the synthesis of cardiolipin by transferring a phosphatidyl group from a second CDP-diacylglycerol to PG. It requires a divalent metal cation cofactor.